A KEGG organism pathway
Organism: Ictalurus furcatus (blue catfish) (Eukaryotes > Animals > Fishes > Siluriformes) (part 8 of 14)
Derived from the reference map by orthology, which does not show that the pathway is active here.

[Further reactions]
* Episterol <=> 5,7,24(28)-Ergostatrienol. Episterol + 2 Ferrocytochrome b5 + Oxygen + 2 H+ <=> 5,7,24(28)-Ergostatrienol + 2 Ferricytochrome b5 + 2 H2O (R07505). Catalysed by Delta7-sterol 5-desaturase: sc5d.
* 24-Methylenecholesterol <=> 24-epi-Campesterol. 24-Methylenecholesterol + NADPH + H+ <=> 24-epi-Campesterol + NADP+ (R11096, EC 1.3.1.-). Catalysed by Delta24-sterol reductase: dhcr24.
* Carnosine <=> beta-Alanyl-N(pi)-methyl-L-histidine. S-Adenosyl-L-methionine + Carnosine <=> S-Adenosyl-L-homocysteine + beta-Alanyl-N(pi)-methyl-L-histidine (R02144, EC 2.1.1.22). Catalysed by carnosine N-methyltransferase: carnmt1 (128599115).
* beta-Alanine <=> Carnosine. Carnosine + H2O <=> beta-Alanine + L-Histidine (R01166, EC 3.4.13.18). Catalysed by cytosolic nonspecific dipeptidase: cndp2 (128600542).
* 3-Oxopropanoate <=> beta-Alanine. beta-Alanine + 2-Oxoglutarate <=> 3-Oxopropanoate + L-Glutamate (R00908, EC 2.6.1.19). Catalysed by 4-aminobutyrate aminotransferase / (S)-3-amino-2-methylpropionate transaminase: abat.
* Propanoyl-CoA <=> (S)-Methylmalonyl-CoA. (S)-Methylmalonyl-CoA <=> Propanoyl-CoA + CO2 (R00923, EC 4.1.1.-). Catalysed by ethylmalonyl-CoA/methylmalonyl-CoA decarboxylase: echdc1 (128614380).
* Methylmalonate <=> (R)-Methylmalonyl-CoA. Methylmalonate + CoA + ATP <=> (R)-Methylmalonyl-CoA + AMP + Diphosphate (R03383, EC 6.2.1.-). Catalysed by malonyl-CoA/methylmalonyl-CoA synthetase: acsf3 (128602802).
* Propanoyl-CoA <=> 2-Methylacetoacetyl-CoA. Propanoyl-CoA + Acetyl-CoA <=> CoA + 2-Methylacetoacetyl-CoA (R00927, EC 2.3.1.16). Catalysed by acetyl-CoA acyltransferase 2: acaa2; acetyl-CoA acyltransferase: hadhb; acetyl-CoA acyltransferase 1: acaa1.
* Propanoyl-CoA <=> Enzyme N6-(S-propyldihydrolipoyl)lysine. Propanoyl-CoA + Enzyme N6-(dihydrolipoyl)lysine <=> CoA + Enzyme N6-(S-propyldihydrolipoyl)lysine (R10998, EC 2.3.1.168). Catalysed by 2-oxoisovalerate dehydrogenase E2 component (dihydrolipoyl transacylase): 128609685, dbt.
* 2,5-Dichloro-4-oxohex-2-enedioate <=> 2,5-Dichloro-carboxymethylenebut-2-en-4-olide. 2,5-Dichloro-carboxymethylenebut-2-en-4-olide + H2O <=> 2,5-Dichloro-4-oxohex-2-enedioate (R06835, EC 3.1.1.45). Catalysed by carboxymethylenebutenolidase: cmbl (128600021).
* L-Glutamate <=> L-Glutamine. L-Glutamine + H2O <=> L-Glutamate + Ammonia (R00256, EC 3.5.1.2, 6.3.5.5). Catalysed by glutaminase: glsa (128602761), gls2a (128607955), glsb (128608452), glsl (128611543), gls2b (128624774); carbamoyl-phosphate synthase / aspartate carbamoyltransferase / dihydroorotase: cad.
* 2-Oxoglutaramate <=> 2-Oxoglutarate. 2-Oxoglutaramate + H2O <=> 2-Oxoglutarate + Ammonia (R00269, EC 3.5.1.3). Catalysed by omega-amidase: nit2 (128615067).
* L-Glutamate <=> (S)-1-Pyrroline-5-carboxylate. (S)-1-Pyrroline-5-carboxylate + NAD+ + 2 H2O <=> L-Glutamate + NADH + H+ (R00707, EC 1.2.1.88). Catalysed by 1-pyrroline-5-carboxylate dehydrogenase: aldh4a1.
* 2-Oxoglutarate <=> L-Glutamate. L-Glutamate + NAD+ + H2O <=> 2-Oxoglutarate + Ammonia + NADH + H+ (R00243, EC 1.4.1.3). Catalysed by glutamate dehydrogenase (NAD(P)+): glud1a, glud1b.
* Glycine + 2-Oxoglutarate <=> Glyoxylate + L-Glutamate. Glycine + H2O + Oxygen <=> Glyoxylate + Ammonia + Hydrogen peroxide (R00366, EC 1.4.3.3). Catalysed by D-amino-acid oxidase: 128599261.
* Glyoxylate <=> Glycolate. Glycolate + NADP+ <=> Glyoxylate + NADPH + H+ (R00465, EC 1.1.1.79). Catalysed by glyoxylate/hydroxypyruvate reductase: grhprb, grhpra.
* Glyoxylate <=> (4R)-4-Hydroxy-2-oxoglutarate. (4R)-4-Hydroxy-2-oxoglutarate <=> Pyruvate + Glyoxylate (R00471, EC 4.1.3.16). Catalysed by 4-hydroxy-2-oxoglutarate aldolase: hoga1 (128602599).
* (4R)-4-Hydroxy-2-oxoglutarate <=> L-erythro-4-Hydroxyglutamate. L-erythro-4-Hydroxyglutamate + 2-Oxoglutarate <=> (4R)-4-Hydroxy-2-oxoglutarate + L-Glutamate (R05052, EC 2.6.1.1). Catalysed by aspartate aminotransferase, cytoplasmic: got1, got1l1; aspartate aminotransferase, mitochondrial: got2a.
* L-erythro-4-Hydroxyglutamate <=> L-1-Pyrroline-3-hydroxy-5-carboxylate. L-1-Pyrroline-3-hydroxy-5-carboxylate + NAD+ + 2 H2O <=> L-erythro-4-Hydroxyglutamate + NADH + H+ (R04444, EC 1.2.1.88). Catalysed by 1-pyrroline-5-carboxylate dehydrogenase: aldh4a1.
* L-erythro-4-Hydroxyglutamate <=> L-1-Pyrroline-3-hydroxy-5-carboxylate. L-1-Pyrroline-3-hydroxy-5-carboxylate + NADP+ + 2 H2O <=> L-erythro-4-Hydroxyglutamate + NADPH + H+ (R04445, EC 1.2.1.88). Catalysed by 1-pyrroline-5-carboxylate dehydrogenase: aldh4a1.
* L-erythro-4-Hydroxyglutamate <=> L-4-Hydroxyglutamate semialdehyde. L-erythro-4-Hydroxyglutamate + NADH + H+ <=> L-4-Hydroxyglutamate semialdehyde + NAD+ + H2O (R05051, EC 1.2.1.88). Catalysed by 1-pyrroline-5-carboxylate dehydrogenase: aldh4a1.
* L-Serine + Glyoxylate <=> Glycine + Hydroxypyruvate. L-Serine + Pyruvate <=> Hydroxypyruvate + L-Alanine (R00585, EC 2.6.1.51). Catalysed by alanine-glyoxylate transaminase / serine-glyoxylate transaminase / serine-pyruvate transaminase: agxta, agxtb.
* Pyridoxine <=> Pyridoxine phosphate. ATP + Pyridoxine <=> ADP + Pyridoxine phosphate (R01909, EC 2.7.1.35). Catalysed by pyridoxine kinase: pdxkb (128602121), pdxka (128609105).
* Pyridoxine <=> Pyridoxine phosphate. Pyridoxine + Orthophosphate <=> Pyridoxine phosphate + H2O (R01911, EC 3.1.3.74). Catalysed by pyridoxal phosphatase: pdxp (128620397); pyridoxal phosphate phosphatase PHOSPHO2: phospho2 (128614851).
* Hydroxypyruvate <=> 2-Hydroxy-3-oxopropanoate (R01394, EC 5.3.1.22). Catalysed by hydroxypyruvate isomerase: hyi (128614537).
* Glycine <=> L-2-Amino-3-oxobutanoic acid. Acetyl-CoA + Glycine <=> CoA + L-2-Amino-3-oxobutanoic acid (R00371, EC 2.3.1.29). Catalysed by glycine C-acetyltransferase: gcat (128600001).
* Glycine <=> L-Threonine. L-Threonine <=> Glycine + Acetaldehyde (R00751, EC 4.1.2.48). Catalysed by threonine aldolase: tha1 (128617384).
* L-Threonine <=> L-2-Amino-3-oxobutanoic acid. L-Threonine + NAD+ <=> L-2-Amino-3-oxobutanoic acid + NADH + H+ (R01465, EC 1.1.1.103). Catalysed by threonine 3-dehydrogenase: tdh (128601265), tdh2 (128612778).
* L-Aspartate <=> N-Acetyl-L-aspartate. Acetyl-CoA + L-Aspartate <=> CoA + N-Acetyl-L-aspartate (R00487, EC 2.3.1.17). Catalysed by aspartate N-acetyltransferase: aspnat (128610286).
* L-Aspartate <=> N-Acetyl-L-aspartate. N-Acetyl-L-aspartate + H2O <=> Acetate + L-Aspartate (R00488, EC 3.5.1.15). Catalysed by aspartoacylase: aspa (128603356).
* D-Aspartate <=> Oxaloacetate. D-Aspartate + H2O + Oxygen <=> Oxaloacetate + Ammonia + Hydrogen peroxide (R00359, EC 1.4.3.1). Catalysed by D-aspartate oxidase: ddo (128612943).
* Acetate <=> Acetyl adenylate. ATP + Acetate <=> Diphosphate + Acetyl adenylate (R00316, EC 6.2.1.1). Catalysed by acetyl-CoA synthetase: acss2, acss2l.
* Acetyl adenylate <=> Acetyl-CoA. Acetyl adenylate + CoA <=> AMP + Acetyl-CoA (R00236, EC 6.2.1.1). Catalysed by acetyl-CoA synthetase: acss2, acss2l.
* Acetaldehyde <=> Acetate. Acetaldehyde + NAD+ + H2O <=> Acetate + NADH + H+ (R00710, EC 1.2.1.3). Catalysed by aldehyde dehydrogenase (NAD+): 128598997, aldh16a1, aldh3a1, aldh3a2a, aldh3a2b; aldehyde dehydrogenase family 9 member A1: aldh9a1a.1, aldh9a1b; aldehyde dehydrogenase family 7 member A1: aldh7a1.
* Acetaldehyde <=> Acetate. Acetaldehyde + NADP+ + H2O <=> Acetate + NADPH + H+ (R00711, EC 1.2.1.5). Catalysed by aldehyde dehydrogenase (NAD(P)+): aldh3b1.
* Pyruvate <=> (R)-Lactate. (R)-Lactate + 2 Ferricytochrome c <=> Pyruvate + 2 Ferrocytochrome c + 2 H+ (R00197, EC 1.1.2.4). Catalysed by D-lactate dehydrogenase (cytochrome): ldhd (128611871).
* Acetyl phosphate <=> Acetate. Acetyl phosphate + H2O <=> Acetate + Orthophosphate (R00317, EC 3.6.1.7). Catalysed by acylphosphatase: 128604492, acyp1 (128612604), acyp2 (128614172).
* Pyruvate <=> Acetyl-CoA. Pyruvate + CoA + NAD+ <=> Acetyl-CoA + CO2 + NADH + H+ (R00209, EC 1.2.1.104). Catalysed by pyruvate dehydrogenase E1 component subunit alpha: pdha1b (128599376); pyruvate dehydrogenase E1 component subunit beta: pdhb (128624782); dihydrolipoyl dehydrogenase: dldh; pyruvate dehydrogenase E2 component (dihydrolipoyllysine-residue acetyltransferase): dlat (128622567).
* Pyruvate <=> (S)-Lactate. (S)-Lactate + NAD+ <=> Pyruvate + NADH + H+ (R00703, EC 1.1.1.27). Catalysed by L-lactate dehydrogenase: ldhbb (128617832), ldha (128618138), ldhba (128622976).
* Pyruvate <=> L-Cysteine. L-Cysteine + H2O <=> Hydrogen sulfide + Pyruvate + Ammonia (R00782, EC 4.4.1.1, 4.4.1.13). Catalysed by kynurenine---oxoglutarate transaminase / cysteine-S-conjugate beta-lyase / glutamine---phenylpyruvate transaminase: 128603760, 128603857, 128603902, 128614483; cystathionine gamma-lyase: 128614859.
* L-Cystine <=> Thiocysteine. L-Cystine + H2O <=> Pyruvate + Ammonia + Thiocysteine (R02408, EC 4.4.1.1, 4.4.1.13). Catalysed by kynurenine---oxoglutarate transaminase / cysteine-S-conjugate beta-lyase / glutamine---phenylpyruvate transaminase: 128603760, 128603857, 128603902, 128614483; cystathionine gamma-lyase: 128614859.
* L-Cysteate <=> 3-Sulfopyruvate. L-Cysteate + 2-Oxoglutarate <=> 3-Sulfopyruvate + L-Glutamate (R02433, EC 2.6.1.1). Catalysed by aspartate aminotransferase, cytoplasmic: got1, got1l1; aspartate aminotransferase, mitochondrial: got2a.
* Pyruvate <=> Mercaptopyruvate. Mercaptopyruvate + Thioredoxin <=> Hydrogen sulfide + Pyruvate + Thioredoxin disulfide (R03105, EC 2.8.1.2). Catalysed by thiosulfate/3-mercaptopyruvate sulfurtransferase: 128615598, 128615601.
* Mercaptopyruvate <=> L-Cysteine. L-Cysteine + 2-Oxoglutarate <=> Mercaptopyruvate + L-Glutamate (R00895, EC 2.6.1.3). Catalysed by cysteine transaminase: cisd1 (128605599), zgc:110843 (128617937).
* 3-Sulfinylpyruvate <=> 3-Sulfino-L-alanine. 3-Sulfino-L-alanine + 2-Oxoglutarate <=> 3-Sulfinylpyruvate + L-Glutamate (R02619, EC 2.6.1.1). Catalysed by aspartate aminotransferase, cytoplasmic: got1, got1l1; aspartate aminotransferase, mitochondrial: got2a.
* 3-Sulfino-L-alanine <=> L-Cysteine. L-Cysteine + Oxygen <=> 3-Sulfino-L-alanine (R00893, EC 1.13.11.20). Catalysed by cysteine dioxygenase: cdo1 (128607816).
* L-Cysteine + [Enzyme]-cysteine <=> [Enzyme]-S-sulfanylcysteine. [Enzyme]-cysteine + L-Cysteine <=> [Enzyme]-S-sulfanylcysteine + L-Alanine (R07460, EC 2.8.1.7). Catalysed by cysteine desulfurase: nfs1 (128625215).
* 3-Sulfino-L-alanine <=> Hypotaurine. 3-Sulfino-L-alanine <=> Hypotaurine + CO2 (R02466, EC 4.1.1.15, 4.1.1.29). Catalysed by glutamate decarboxylase: gad2, gad1a, gad1b, gad3; sulfinoalanine decarboxylase / aspartate 1-decarboxylase: csad.
* Taurine <=> L-Cysteate. L-Cysteate <=> Taurine + CO2 (R01682, EC 4.1.1.15, 4.1.1.29). Catalysed by glutamate decarboxylase: gad2, gad1a, gad1b, gad3; sulfinoalanine decarboxylase / aspartate 1-decarboxylase: csad.
* Hypotaurine <=> Taurine. Hypotaurine + NADPH + H+ + Oxygen <=> Taurine + NADP+ + H2O (R12959, EC 1.8.1.-). Catalysed by dimethylaniline monooxygenase (N-oxide forming) / hypotaurine monooxygenase: 128600896, 128601283.
* Mercaptopyruvate <=> L-Cysteine. L-Cysteine + 2-Oxoglutarate <=> Mercaptopyruvate + Glutamate (R00896, EC 2.6.1.1). Catalysed by aspartate aminotransferase, cytoplasmic: got1, got1l1; aspartate aminotransferase, mitochondrial: got2a.
* Phosphoenolpyruvate <=> Pyruvate. Nucleoside triphosphate + Pyruvate <=> NDP + Phosphoenolpyruvate (R02320, EC 2.7.1.40). Catalysed by pyruvate kinase: pkma, pkmb.
* Oxaloacetate <=> L-Aspartate. L-Aspartate + H2O + Oxygen <=> Oxaloacetate + Ammonia + Hydrogen peroxide (R00357, EC 1.4.3.2). Catalysed by L-amino-acid oxidase: il4i1.
* 2-Oxoglutarate <=> Succinyl-CoA. 2-Oxoglutarate + CoA + NAD+ <=> Succinyl-CoA + CO2 + NADH + H+ (R08549, EC 1.2.1.105). Catalysed by 2-oxoglutarate dehydrogenase E1 component: ogdhl, ogdha, ogdhb; dihydrolipoyl dehydrogenase: dldh; 2-oxoglutarate dehydrogenase E2 component (dihydrolipoamide succinyltransferase): dlst.
* D-Glutamate <=> D-Glutamine. D-Glutamine + H2O <=> D-Glutamate + Ammonia (R01579, EC 3.5.1.2). Catalysed by glutaminase: glsa, gls2a, glsb, glsl, gls2b.
* trans,trans-Farnesyl diphosphate <=> Squalene. 2 trans,trans-Farnesyl diphosphate + NADPH + H+ <=> Squalene + 2 Diphosphate + NADP+ (R06223, EC 2.5.1.21). Catalysed by farnesyl-diphosphate farnesyltransferase: fdft1.
* Lanosterol <=> 4,4-Dimethyl-5alpha-cholesta-8,14,24-trien-3beta-ol. Lanosterol + 6 Reduced ferredoxin + 6 H+ + 3 Oxygen <=> 4,4-Dimethyl-5alpha-cholesta-8,14,24-trien-3beta-ol + Formate + 6 Oxidized ferredoxin + 4 H2O (R12323, EC 1.14.15.36). Catalysed by sterol 14alpha-demethylase: cyp51a1.
* Zymosterol <=> 5alpha-Cholesta-7,24-dien-3beta-ol (R04804, EC 5.3.3.5). Catalysed by cholestenol Delta-isomerase: ebp.
* Desmosterol <=> Cholesterol. Cholesterol + NADP+ <=> Desmosterol + H+ + NADPH (R01457, EC 1.3.1.72). Catalysed by Delta24-sterol reductase: dhcr24.
* 7-Dehydrodesmosterol <=> 7-Dehydrocholesterol. 7-Dehydrodesmosterol + NADPH + H+ <=> 7-Dehydrocholesterol + NADP+ (R07507, EC 1.3.1.72). Catalysed by Delta24-sterol reductase: dhcr24.
* Lathosterol <=> 5alpha-Cholesta-7,24-dien-3beta-ol. Lathosterol + NADP+ <=> 5alpha-Cholesta-7,24-dien-3beta-ol + NADPH + H+ (R05703, EC 1.3.1.72). Catalysed by Delta24-sterol reductase: dhcr24.
* 2-Methylpropanoyl-CoA <=> 2-Methylprop-2-enoyl-CoA. 2-Methylpropanoyl-CoA + Acceptor <=> 2-Methylprop-2-enoyl-CoA + Reduced acceptor (R02661, EC 1.3.8.1, 1.3.8.5, 1.3.8.7, 1.3.99.-). Catalysed by butyryl-CoA dehydrogenase: acads; acyl-CoA dehydrogenase: acadm; short-chain 2-methylacyl-CoA dehydrogenase: acadsb; isobutyryl-CoA dehydrogenase: acad8 (128621095).
* 2-Methylprop-2-enoyl-CoA <=> (S)-3-Hydroxyisobutyryl-CoA. 2-Methylprop-2-enoyl-CoA + H2O <=> (S)-3-Hydroxyisobutyryl-CoA (R04224, EC 4.2.1.17). Catalysed by enoyl-CoA hydratase: echs1; enoyl-CoA hydratase / 3-hydroxyacyl-CoA dehydrogenase / 3,2-trans-enoyl-CoA isomerase: ehhadh; enoyl-CoA hydratase / long-chain 3-hydroxyacyl-CoA dehydrogenase: hadhab, hadhaa.
* (S)-3-Hydroxyisobutyryl-CoA <=> (S)-3-Hydroxyisobutyrate. (S)-3-Hydroxyisobutyryl-CoA + H2O <=> CoA + (S)-3-Hydroxyisobutyrate (R05064, EC 3.1.2.4). Catalysed by 3-hydroxyisobutyryl-CoA hydrolase: hibch.
* (S)-3-Hydroxyisobutyrate <=> (S)-Methylmalonate semialdehyde. (S)-3-Hydroxyisobutyrate + NAD+ <=> (S)-Methylmalonate semialdehyde + NADH + H+ (R05066, EC 1.1.1.31). Catalysed by 3-hydroxyisobutyrate dehydrogenase: hibadhb (128609341).
* (S)-Methylmalonate semialdehyde <=> Propanoyl-CoA. (S)-Methylmalonate semialdehyde + CoA + NAD+ <=> Propanoyl-CoA + CO2 + NADH + H+ (R00935, EC 1.2.1.27). Catalysed by malonate-semialdehyde dehydrogenase (acetylating) / methylmalonate-semialdehyde dehydrogenase: aldh6a1.
* (S)-Methylmalonate semialdehyde <=> Methylmalonate. (S)-Methylmalonate semialdehyde + NAD+ + H2O <=> Methylmalonate + NADH + H+ (R03869, EC 1.2.1.3). Catalysed by aldehyde dehydrogenase (NAD+): 128598997, aldh16a1, aldh3a1, aldh3a2a, aldh3a2b; aldehyde dehydrogenase family 9 member A1: aldh9a1a.1, aldh9a1b; aldehyde dehydrogenase family 7 member A1: aldh7a1.
* (S)-Methylmalonate semialdehyde <=> Methylmalonate. Methylmalonate + Hydrogen peroxide <=> (S)-Methylmalonate semialdehyde + Oxygen + H2O (R03871, EC 1.2.3.1). Catalysed by aldehyde oxidase: aox6.
* (S)-Methylmalonate semialdehyde <=> L-3-Aminoisobutanoate. L-3-Aminoisobutanoate + 2-Oxoglutarate <=> (S)-Methylmalonate semialdehyde + L-Glutamate (R04188, EC 2.6.1.22). Catalysed by 4-aminobutyrate aminotransferase / (S)-3-amino-2-methylpropionate transaminase: abat.
* 2-Methylpropanoyl-CoA <=> [Dihydrolipoyllysine-residue (2-methylpropanoyl)transferase] S-(2-methylpropanoyl)dihydrolipoyllysine. 2-Methylpropanoyl-CoA + Enzyme N6-(dihydrolipoyl)lysine <=> CoA + [Dihydrolipoyllysine-residue (2-methylpropanoyl)transferase] S-(2-methylpropanoyl)dihydrolipoyllysine (R02662, EC 2.3.1.168). Catalysed by 2-oxoisovalerate dehydrogenase E2 component (dihydrolipoyl transacylase): 128609685, dbt.
* (9Z,12Z,15Z)-Octadecatrienoic acid <=> Phosphatidylcholine. Phosphatidylcholine + H2O <=> 1-Acyl-sn-glycero-3-phosphocholine + (9Z,12Z,15Z)-Octadecatrienoic acid (R07859, EC 3.1.1.4). Catalysed by secretory phospholipase A2: pla2g10 (128600678), 128602089, pla2g12b (128605249), 128606146, pla2g12a (128606147), pla2g1b (128607291), 128620064, pla2g3 (128620663); phospholipase B1, membrane-associated: 128600980, 128601282, si:dkey-177p2.18 (128601593), plb1 (128612933), 128613194; cytosolic phospholipase A2: pla2g4ab (128600995), 128612474, 128612599, 128612600, pla2g4aa (128620941); calcium-independent phospholipase A2: pla2g6 (128602898); HRAS-like suppressor 3: 128611521.
* Phosphatidylcholine <=> Phosphatidate. Phosphatidylcholine + H2O <=> Phosphatidate + Choline (R01310, EC 3.1.4.4). Catalysed by phospholipase D1/2: pld1b (128599643), 128603277, pld2 (128603427), si:ch211-168k14.2 (128609232), pld1a (128621255), 128621830; phospholipase D3/4: pld3 (128606869), 128612333.
* Phosphatidylcholine <=> Phosphatidylserine. Phosphatidylcholine + L-Serine <=> Phosphatidylserine + Choline (R07377). Catalysed by phosphatidylserine synthase 1: ptdss1a (128599793), ptdss1b (128600133).
* (9Z,12Z,15Z)-Octadecatrienoic acid <=> Phosphatidylcholine. Phosphatidylcholine + H2O <=> 2-Acyl-sn-glycero-3-phosphocholine + (9Z,12Z,15Z)-Octadecatrienoic acid (R07860, EC 3.1.1.32). Catalysed by HRAS-like suppressor 3: 128611521.
* Phenylpyruvate <=> 2-Hydroxyphenylacetate. Phenylpyruvate + Oxygen <=> 2-Hydroxyphenylacetate + CO2 (R01372, EC 1.13.11.27). Catalysed by 4-hydroxyphenylpyruvate dioxygenase: hpda, 128607455.
* Phenylpyruvate <=> 2-Hydroxy-3-phenylpropenoate (R01378, EC 5.3.2.1). Catalysed by phenylpyruvate tautomerase: mif (128611197).
* L-Phenylalanine <=> Phenylpyruvate. L-Phenylalanine + H2O + Oxygen <=> Phenylpyruvate + Ammonia + Hydrogen peroxide (R00689, EC 1.4.3.2). Catalysed by L-amino-acid oxidase: il4i1.
* Phenylacetic acid <=> Phenylacetaldehyde. Phenylacetaldehyde + NAD+ + H2O <=> Phenylacetic acid + NADH + H+ (R02536, EC 1.2.1.5). Catalysed by aldehyde dehydrogenase (NAD(P)+): aldh3b1.
* Phenylacetic acid <=> Phenylacetaldehyde. Phenylacetaldehyde + NADP+ + H2O <=> Phenylacetic acid + NADPH + H+ (R02537, EC 1.2.1.5). Catalysed by aldehyde dehydrogenase (NAD(P)+): aldh3b1.
* 3-Fumarylpyruvate <=> Fumarate + Pyruvate. 3-Fumarylpyruvate + H2O <=> Fumarate + Pyruvate (R01085, EC 3.7.1.5). Catalysed by acylpyruvate hydrolase: fahd1 (128599818).
* Gentisate aldehyde <=> 2,5-Dihydroxybenzoate. 2,5-Dihydroxybenzoate + Hydrogen peroxide <=> Gentisate aldehyde + Oxygen + H2O (R02657, EC 1.2.3.1). Catalysed by aldehyde oxidase: aox6.
* L-Phenylalanine <=> Phenethylamine. L-Phenylalanine <=> Phenethylamine + CO2 (R00699, EC 4.1.1.28). Catalysed by aromatic-L-amino-acid/L-tryptophan decarboxylase: ddc.
* L-Phenylalanine <=> L-Tyrosine. Tetrahydrobiopterin + L-Phenylalanine + Oxygen <=> Dihydrobiopterin + L-Tyrosine + H2O (R01795, EC 1.14.16.1). Catalysed by phenylalanine-4-hydroxylase: pah (128623225).
* L-Tyrosine + 3,4-Dihydroxy-L-phenylalanine <=> Dopaquinone. 3,4-Dihydroxy-L-phenylalanine + L-Tyrosine + Oxygen <=> Dopaquinone + 3,4-Dihydroxy-L-phenylalanine + H2O (R02078, EC 1.14.18.1). Catalysed by tyrosinase: 128620020, tyr.
* 3-(4-Hydroxyphenyl)pyruvate <=> 2-Hydroxy-3-(4-hydroxyphenyl)propenoate (R03342, EC 5.3.2.1). Catalysed by phenylpyruvate tautomerase: mif.
* 4-Hydroxyphenylacetaldehyde <=> 4-Hydroxyphenylacetate. 4-Hydroxyphenylacetaldehyde + NAD+ + H2O <=> 4-Hydroxyphenylacetate + NADH + H+ (R02695, EC 1.2.1.5). Catalysed by aldehyde dehydrogenase (NAD(P)+): aldh3b1.
* 4-Hydroxyphenylacetaldehyde <=> 4-Hydroxyphenylacetate. 4-Hydroxyphenylacetaldehyde + NADP+ + H2O <=> 4-Hydroxyphenylacetate + NADPH + H+ (R02697, EC 1.2.1.5). Catalysed by aldehyde dehydrogenase (NAD(P)+): aldh3b1.
* Mandelonitrile <=> Prunasin. Prunasin + H2O <=> Mandelonitrile + D-Glucose (R02558, EC 3.2.1.21). Catalysed by beta-glucosidase: gba3 (128609998).
* Prunasin <=> Amygdalin. Prunasin + D-Glucose <=> Amygdalin + H2O (R02985, EC 3.2.1.21). Catalysed by beta-glucosidase: gba3.
* Quercetin <=> Isoquercitrin. Isoquercitrin + H2O <=> Quercetin + beta-D-Glucose (R13065, EC 3.2.1.21). Catalysed by beta-glucosidase: gba3.
* 4-Coumaryl alcohol <=> p-Hydroxyphenyl lignin (R04007, EC 1.11.1.7). Catalysed by peroxiredoxin 6: prdx6 (128601289), 128610447.
* Coniferyl alcohol <=> Guaiacyl lignin (R02596, EC 1.11.1.7). Catalysed by peroxiredoxin 6: prdx6, 128610447.
* Sinapyl alcohol <=> Syringyl lignin (R03919, EC 1.11.1.7). Catalysed by peroxiredoxin 6: prdx6, 128610447.
* cis-Aconitate <=> Itaconate. cis-Aconitate <=> Itaconate + CO2 (R02243, EC 4.1.1.6). Catalysed by aconitate decarboxylase: acod1 (128608830), irg1l (128611816).
* Citrate <=> beta-Citryl-L-glutamate. ATP + Citrate + L-Glutamate <=> ADP + Orthophosphate + beta-Citryl-L-glutamate (R10677, EC 6.3.1.17). Catalysed by beta-citrylglutamate/N-acetylaspartylglutamate synthase: rimkla (128607997).
* 3-Phospho-D-glyceroyl phosphate <=> 2,3-Bisphospho-D-glycerate (R01662, EC 5.4.2.4). Catalysed by bisphosphoglycerate/phosphoglycerate mutase: bpgm.
* 2,3-Bisphospho-D-glycerate <=> 3-Phospho-D-glycerate. 2,3-Bisphospho-D-glycerate + Protein histidine <=> 3-Phospho-D-glycerate + Protein N(tau)-phospho-L-histidine (R01516, EC 5.4.2.11). Catalysed by bisphosphoglycerate/phosphoglycerate mutase: bpgm.
* 2,3-Bisphospho-D-glycerate <=> 2-Phospho-D-glycerate. 2,3-Bisphospho-D-glycerate + H2O <=> 2-Phospho-D-glycerate + Orthophosphate (R09532, EC 3.1.3.80). Catalysed by multiple inositol-polyphosphate phosphatase / 2,3-bisphosphoglycerate 3-phosphatase: 128612335, minpp1b (128617458).
* D-Ribulose 5-phosphate <=> D-Ribulose. ATP + D-Ribulose <=> ADP + D-Ribulose 5-phosphate (R01526, EC 2.7.1.47). Catalysed by D-ribulokinase: fggy (128610443).
* GTP <=> GMP. GTP + H2O <=> GMP + Diphosphate (R00426, EC 3.6.1.9). Catalysed by ectonucleotide pyrophosphatase/phosphodiesterase family member 1/3: 128617917, enpp1.
* GMP <=> GDP. GDP + H2O <=> GMP + Orthophosphate (R00328, EC 3.6.1.5, 3.6.1.6). Catalysed by apyrase: entpd3, entpd8, entpd1; ectonucleoside triphosphate diphosphohydrolase 5/6: entpd6 (128612349), entpd5a (128612503); soluble calcium-activated nucleotidase 1: cant1b (128613294); ectonucleoside triphosphate diphosphohydrolase 4: entpd4 (128607451).
* GDP <=> GTP. GTP + H2O <=> GDP + Orthophosphate (R00335, EC 3.6.1.5). Catalysed by apyrase: entpd3, entpd8, entpd1.
* Guanosine 3'-diphosphate 5'-triphosphate <=> Guanosine 3',5'-bis(diphosphate). Guanosine 3'-diphosphate 5'-triphosphate + H2O <=> Guanosine 3',5'-bis(diphosphate) + Orthophosphate (R03409, EC 3.6.1.11). Catalysed by exopolyphosphatase: prune1 (128613681).
* Guanosine 3',5'-bis(diphosphate) <=> GDP. Guanosine 3',5'-bis(diphosphate) + H2O <=> GDP + Diphosphate (R00336, EC 3.1.7.2). Catalysed by guanosine-3',5'-bis(diphosphate) 3'-pyrophosphohydrolase: hddc3 (128602726).
* GDP <=> GTP. GTP + Pyruvate <=> GDP + Phosphoenolpyruvate (R00430, EC 2.7.1.40). Catalysed by pyruvate kinase: pkma, pkmb.
* GTP <=> 3',5'-Cyclic GMP. GTP <=> 3',5'-Cyclic GMP + Diphosphate (R00434, EC 4.6.1.1, 4.6.1.2). Catalysed by guanylate cyclase, other: 128618399; adenylate cyclase 1: adcy1a (128601211); adenylate cyclase 2: adcy2a (128605578), adcy2b (128615257); adenylate cyclase 3: adcy3a (128612717), 128616515; adenylate cyclase 5: adcy5 (128608656); adenylate cyclase 6: adcy6b (128618901); adenylate cyclase 7: adcy7 (128602846); adenylate cyclase 8: si:dkey-206f10.1 (128601169), adcy8 (128624010); adenylate cyclase 9: adcy9a (128603018); adenylate cyclase 10: 128601423; guanylate cyclase soluble subunit alpha: gucy1a1 (128604216), gucy1a2 (128621267); guanylate cyclase soluble subunit beta: gucy1b2 (128602579), gucy1b1 (128604217), 128624423; heat-stable enterotoxin receptor: gucy2ca (128615990), gucy2cb (128617158); guanylate cyclase 2D/E: gucy2d (128603425); guanylate cyclase 2F: gc2 (128610181), gucy2f (128621601), 128622077; atrial natriuretic peptide receptor 1: npr1b (128609796), npr1a (128615337); atrial natriuretic peptide receptor 2: npr2 (128603392), 128613912, 128619429; guanylate cyclase 2G: gucy2g (128617349).
* 3',5'-Cyclic GMP <=> GMP. 3',5'-Cyclic GMP + H2O <=> GMP (R01234, EC 3.1.4.17, 3.1.4.35). Catalysed by rod cGMP-specific 3',5'-cyclic phosphodiesterase subunit alpha: pde6a (128611481); cGMP-inhibited 3',5'-cyclic phosphodiesterase B: pde3b (128613377); dual 3',5'-cyclic-AMP and -GMP phosphodiesterase 11: pde11a (128609367), pde11al (128609489); calcium/calmodulin-dependent 3',5'-cyclic nucleotide phosphodiesterase: pde1ca (128600239), pde1a (128608513), pde1cb (128623842), 128625198; rod cGMP-specific 3',5'-cyclic phosphodiesterase subunit beta: pde6b (128622393); cone cGMP-specific 3',5'-cyclic phosphodiesterase subunit alpha': pde6c (128616977); retinal rod rhodopsin-sensitive cGMP 3',5'-cyclic phosphodiesterase subunit delta: pde6d (128614594); retinal rod rhodopsin-sensitive cGMP 3',5'-cyclic phosphodiesterase subunit gamma: pde6gb (128617536), 128625620; high affinity cGMP-specific 3',5'-cyclic phosphodiesterase 9: pde9ab (128603605), si:dkey-219c10.4 (128608651), pde9aa (128609095), pde9ac (128621658); cGMP-specific 3',5'-cyclic phosphodiesterase: pde5ab (128609900); cAMP and cAMP-inhibited cGMP 3',5'-cyclic phosphodiesterase 10: pde10a (128605235); cGMP-inhibited 3',5'-cyclic phosphodiesterase A: pde3a (128623699).
* Guanine <=> GMP. GMP + Diphosphate <=> Guanine + 5-Phospho-alpha-D-ribose 1-diphosphate (R01229, EC 2.4.2.8). Catalysed by hypoxanthine phosphoribosyltransferase: 128611112, hprt1 (128611439), hprt1l (128617863).
* Xanthine <=> Xanthosine 5'-phosphate. Xanthosine 5'-phosphate + Diphosphate <=> Xanthine + 5-Phospho-alpha-D-ribose 1-diphosphate (R02142, EC 2.4.2.8). Catalysed by hypoxanthine phosphoribosyltransferase: 128611112, hprt1, hprt1l.
* Xanthosine 5'-phosphate <=> Xanthosine. Xanthosine 5'-phosphate + H2O <=> Xanthosine + Orthophosphate (R02719, EC 3.1.3.5). Catalysed by 5'-nucleotidase: nt5c1aa, nt5c1bb, 128601191, nt5c2b, nt5c2a, nt5c1ab, 128617272, nt5c2l1; 5'-nucleotidase: nt5e.
* Xanthosine <=> Xanthine. Xanthosine + Orthophosphate <=> Xanthine + alpha-D-Ribose 1-phosphate (R02297, EC 2.4.2.1). Catalysed by purine-nucleoside phosphorylase: pnp6, pnp5a, pnp4b, 128624442, pnp4a.
* 1,7-Dimethylxanthine <=> 5-Acetylamino-6-formylamino-3-methyluracil (R07940, EC 2.3.1.5). Catalysed by arylamine N-acetyltransferase: 128602852, 128602853, 128602855.
* 1,7-Dimethylxanthine <=> 1,7-Dimethyluric acid. 1,7-Dimethylxanthine + Oxygen + H2O <=> 1,7-Dimethyluric acid + Hydrogen peroxide (R07977, EC 1.17.3.2). Catalysed by xanthine dehydrogenase/oxidase: xdh.
* dGTP <=> dGMP. dGTP + H2O <=> dGMP + Diphosphate (R01855, EC 3.6.1.-). Catalysed by XTP/dITP diphosphohydrolase: itpa (128601417).
* Deoxyguanosine <=> dGMP. ATP + Deoxyguanosine <=> ADP + dGMP (R01967, EC 2.7.1.113). Catalysed by deoxycitidine/deoxyadenosine/deoxyguanosine kinase: zgc:110540 (128622780), dck (128622824); deoxyguanosine kinase: dguok (128599074).
* Deoxyguanosine <=> dGMP. dGMP + H2O <=> Deoxyguanosine + Orthophosphate (R01968, EC 3.1.3.5, 3.1.3.89). Catalysed by 5'-nucleotidase: nt5c1aa, nt5c1bb, 128601191, nt5c2b, nt5c2a, nt5c1ab, 128617272, nt5c2l1; 5'-deoxynucleotidase: hddc2 (128601136); 5'-nucleotidase: nt5e.
* Deoxyguanosine <=> Guanine. Deoxyguanosine + Orthophosphate <=> Guanine + 2-Deoxy-D-ribose 1-phosphate (R01969, EC 2.4.2.1). Catalysed by purine-nucleoside phosphorylase: pnp6, pnp5a, pnp4b, 128624442, pnp4a.
* Dihydrofolate <=> Folate. Dihydrofolate + NAD+ <=> Folate + NADH + H+ (R02235, EC 1.5.1.3). Catalysed by dihydrofolate reductase: dhfr, zgc:153031.
* Folate <=> Tetrahydrofolate. Tetrahydrofolate + 2 NAD+ <=> Folate + 2 NADH + 2 H+ (R00937, EC 1.5.1.3). Catalysed by dihydrofolate reductase: dhfr, zgc:153031.

This pathway is Metabolic pathways - Ictalurus furcatus (blue catfish).
KEGG pathway ifu01100
